Lactobacillus coryniformis subsp. coryniformis CECT 5711 (Tjmoutinho/Lactobacillus): Drug metabolism - cytochrome P450
Organism: Loigolactobacillus coryniformis subsp. coryniformis CECT 5711
3 reactions and 1 gene.
The model file names no subsystems; reactions are grouped by the subsystem or pathway that their identifiers have in BiGG, VMH, KEGG or MetaCyc, so a group may be only a fragment of its pathway.

1. 4-hydroxy-5-phenyltetrahydro-1,3-oxazin-2-one:NAD+ oxidoreductase (rxn11838_c), EC 1.1.1.1
   NAD + 4-Hydroxy-5-phenyltetrahydro-1,3-oxazin-2-one ⇌ NADH + H+ + 5-Phenyl-1,3-oxazinane-2,4-dione  (cytosol)
   Genes: 1185325_._3_._peg_._2224

2. alcophosphamide:NAD+ oxidoreductase (rxn11809_c), EC 1.1.1.1
   NADH + H+ + Aldophosphamide ⇌ NAD + Alcophosphamide  (cytosol)
   Genes: 1185325_._3_._peg_._2224

3. 2-phenyl-1,3-propanediol monocarbamate:NAD+ oxidoreductase (rxn11834_c), EC 1.1.1.1
   NAD + 2-Phenyl-1,3-propanediol monocarbamate ⇌ NADH + H+ + 3-Carbamoyl-2-phenylpropionaldehyde  (cytosol)
   Genes: 1185325_._3_._peg_._2224